Thiamine metabolism in Clostridioides difficile 630
Subsystem of Clostridioides difficile 630_GCF_000009205.2.seed (wupeng1998/PEAR), a genome-scale metabolic model of Clostridioides difficile 630. It holds 10 reactions and 7 genes.
The model file names no subsystems; reactions are grouped by the subsystem or pathway that their identifiers have in BiGG, VMH, KEGG or MetaCyc, so a group may be only a fragment of its pathway.

1. ATP:4-amino-5-hydroxymethyl-2-methylpyrimidine 5-phosphotransferase (rxn02484_c0), EC 2.7.1.49
   ATP + Toxopyrimidine => ADP + H+ + 4-Amino-5-phosphomethyl-2-methylpyrimidine  (cytosol)
   Genes: thiD

2. ATP:4-amino-2-methyl-5-phosphomethylpyrimidine phosphotransferase (rxn03108_c0), EC 2.7.4.7
   ATP + H+ + 4-Amino-5-phosphomethyl-2-methylpyrimidine => ADP + 4-Amino-2-methyl-5-diphosphomethylpyrimidine  (cytosol)
   Genes: thiD

3. 2-methyl-4-amino-5-hydroxymethylpyrimidine-diphosphate:4-methyl-5-(2-phosphoethyl)-thiazole 2-methyl-4-aminopyridine-5-methenyltransferase (rxn02305_c0), EC 2.5.1.3
   4-Methyl-5--2-phosphoethyl-thiazole + 4-Amino-2-methyl-5-diphosphomethylpyrimidine => PPi + Thiamine phosphate  (cytosol)
   Genes: thiE

4. thiamin monophosphate phosphohydrolase (rxn01539_c0), EC 3.1.3.-, 3.1.3.100, 3.1.3.2
   H2O + Thiamine phosphate => Phosphate + Thiamin  (cytosol)

5. ATP:thiamine diphosphotransferase (rxn00440_c0), EC 2.7.6.2
   ATP + Thiamin => AMP + TPP + H+  (cytosol)
   Genes: KNZ77_RS12680

6. thiamine-phosphate diphosphorylase (rxn23042_c0), EC 2.5.1.3
   2 H+ + 4-Amino-2-methyl-5-diphosphomethylpyrimidine + 2-(2-Carboxy-4-methylthiazol-5-yl)ethyl phosphate => CO2 + PPi + Thiamine phosphate  (cytosol)
   Genes: thiE

7. thiC (gene name) (rxn20643_c0), EC 4.1.99.17
   S-Adenosyl-L-methionine + AIR <=> Formate + L-Methionine + H+ + CO + 4-Amino-5-phosphomethyl-2-methylpyrimidine + 5'-Deoxyadenosine  (cytosol)
   Genes: thiC

8. 1-Deoxy-D-xylulose-5-phosphate pyruvate-lyase (carboxylating) (rxn03909_c0), EC 2.2.1.7
   Pyruvate + H+ + Glyceraldehyde3-phosphate => CO2 + 1-deoxy-D-xylulose5-phosphate  (cytosol)
   Genes: WP_011861141.1

9. ATP:4-methyl-5-(2-hydroxyethyl)-thiazole 2-phosphotransferase (rxn03075_c0), EC 2.7.1.50
   ATP + 4-Methyl-5--2-hydroxyethyl-thiazole => ADP + H+ + 4-Methyl-5--2-phosphoethyl-thiazole  (cytosol)
   Genes: thiM

10. 2-(2-carboxy-4-methylthiazol-5-yl)ethyl phosphate isomerase (rxn16823_c0), EC 5.3.99.10
   (2R,5Z)-4-methyl-5-[2-(phosphonatooxy)ethylidene]-2,5-dihydro-1,3-thiazole-2-carboxylate => 2-(2-Carboxy-4-methylthiazol-5-yl)ethyl phosphate  (cytosol)
   Genes: WP_009889638.1

Genes: thiE, thiD, KNZ77_RS12680, WP_011861141.1, thiM, WP_009889638.1, thiC